# Biosynthesis of cofactors - Gemella haemolysans
KEGG pathway gha01240
Organism: Gemella haemolysans (Prokaryotes > Bacteria > Bacilli > Gemella)
Derived from the reference map by orthology, which does not show that the pathway is active here.
Only part of this genome's gene assignments is listed here.
Class: Pathway map

[Coenzyme A biosynthesis, pantothenate => CoA (module M00120, complete in this genome)]
Step 1: Pantothenate => D-4'-Phosphopantothenate. ATP + Pantothenate <=> ADP + D-4'-Phosphopantothenate (R03018, EC 2.7.1.33). Catalysed by type III pantothenate kinase: coaX (NCTC10459_01521).
Step 2: D-4'-Phosphopantothenate => (R)-4'-Phosphopantothenoyl-L-cysteine. CTP + D-4'-Phosphopantothenate + L-Cysteine <=> CMP + Diphosphate + (R)-4'-Phosphopantothenoyl-L-cysteine (R04231, EC 6.3.2.5). Catalysed by phosphopantothenoylcysteine decarboxylase / phosphopantothenate---cysteine ligase: coaBC (NCTC10459_00862).
Step 3: (R)-4'-Phosphopantothenoyl-L-cysteine => Pantetheine 4'-phosphate. (R)-4'-Phosphopantothenoyl-L-cysteine <=> Pantetheine 4'-phosphate + CO2 (R03269, EC 4.1.1.36). Catalysed by phosphopantothenoylcysteine decarboxylase / phosphopantothenate---cysteine ligase: coaBC.
Step 4: Pantetheine 4'-phosphate => Dephospho-CoA. ATP + Pantetheine 4'-phosphate <=> Diphosphate + Dephospho-CoA (R03035, EC 2.7.7.3). Catalysed by pantetheine-phosphate adenylyltransferase: coaD (NCTC10459_01215).
Step 5: Dephospho-CoA => CoA. ATP + Dephospho-CoA <=> ADP + CoA (R00130, EC 2.7.1.24). Catalysed by dephospho-CoA kinase: coaE (NCTC10459_00683).

[C1-unit interconversion, prokaryotes (module M00140, complete in this genome)]
Step 1: Tetrahydrofolate => 5,10-Methylenetetrahydrofolate. 5,10-Methylenetetrahydrofolate + Glycine + H2O <=> Tetrahydrofolate + L-Serine (R00945, EC 2.1.2.1). Catalysed by glycine hydroxymethyltransferase: glyA (NCTC10459_01158).
Step 2: 5,10-Methylenetetrahydrofolate <=> 5,10-Methenyltetrahydrofolate. 5,10-Methylenetetrahydrofolate + NADP+ <=> 5,10-Methenyltetrahydrofolate + NADPH (R01220, EC 1.5.1.5). Catalysed by methylenetetrahydrofolate dehydrogenase (NADP+) / methenyltetrahydrofolate cyclohydrolase: folD (NCTC10459_00965).
Step 3: 5,10-Methenyltetrahydrofolate <=> 10-Formyltetrahydrofolate. 5,10-Methenyltetrahydrofolate + H2O <=> 10-Formyltetrahydrofolate + H+ (R01655, EC 3.5.4.9). Catalysed by methylenetetrahydrofolate dehydrogenase (NADP+) / methenyltetrahydrofolate cyclohydrolase: folD.
Step 4: 10-Formyltetrahydrofolate => Tetrahydrofolate. Tetrahydrofolate + Formate + ATP <=> ADP + Orthophosphate + 10-Formyltetrahydrofolate (R00943, EC 6.3.4.3). Catalysed by formate--tetrahydrofolate ligase: fhs (NCTC10459_00803).

[Riboflavin biosynthesis, plants and bacteria, GTP => riboflavin/FMN/FAD (module M00125, partly present)]
Step 1: GTP => 2,5-Diamino-6-(5-phospho-D-ribosylamino)pyrimidin-4(3H)-one. GTP + 4 H2O <=> Formate + 2,5-Diamino-6-(5-phospho-D-ribosylamino)pyrimidin-4(3H)-one + 2 Orthophosphate (R00425, EC 3.5.4.25). Catalysed by 3,4-dihydroxy 2-butanone 4-phosphate synthase / GTP cyclohydrolase II: ribBA (NCTC10459_01515).
Step 2: 2,5-Diamino-6-(5-phospho-D-ribosylamino)pyrimidin-4(3H)-one => 5-Amino-6-(5'-phosphoribosylamino)uracil. 2,5-Diamino-6-(5-phospho-D-ribosylamino)pyrimidin-4(3H)-one + H2O <=> 5-Amino-6-(5'-phosphoribosylamino)uracil + Ammonia (R03459, EC 3.5.4.26). Catalysed by diaminohydroxyphosphoribosylaminopyrimidine deaminase / 5-amino-6-(5-phosphoribosylamino)uracil reductase: ribD (NCTC10459_01513).
Step 3: 5-Amino-6-(5'-phosphoribosylamino)uracil => 5-Amino-6-(5'-phospho-D-ribitylamino)uracil. 5-Amino-6-(5'-phospho-D-ribitylamino)uracil + NADP+ <=> 5-Amino-6-(5'-phosphoribosylamino)uracil + NADPH + H+ (R03458, EC 1.1.1.193). Catalysed by diaminohydroxyphosphoribosylaminopyrimidine deaminase / 5-amino-6-(5-phosphoribosylamino)uracil reductase: ribD.
Step 4: 5-Amino-6-(5'-phospho-D-ribitylamino)uracil => 5-Amino-6-(1-D-ribitylamino)uracil. Reaction R07280.
Step 5: New starting compound: D-Ribulose 5-phosphate => L-3,4-Dihydroxybutan-2-one 4-phosphate. D-Ribulose 5-phosphate <=> L-3,4-Dihydroxybutan-2-one 4-phosphate + Formate (R07281, EC 4.1.99.12). Catalysed by 3,4-dihydroxy 2-butanone 4-phosphate synthase / GTP cyclohydrolase II: ribBA.
Step 6: 5-Amino-6-(1-D-ribitylamino)uracil + L-3,4-Dihydroxybutan-2-one 4-phosphate => 6,7-Dimethyl-8-(D-ribityl)lumazine. 5-Amino-6-(1-D-ribitylamino)uracil + L-3,4-Dihydroxybutan-2-one 4-phosphate <=> 6,7-Dimethyl-8-(D-ribityl)lumazine + 2 H2O + Orthophosphate (R04457, EC 2.5.1.78). Catalysed by 6,7-dimethyl-8-ribityllumazine synthase: ribH (NCTC10459_01516).
Step 7: 6,7-Dimethyl-8-(D-ribityl)lumazine => Riboflavin. 2 6,7-Dimethyl-8-(D-ribityl)lumazine <=> Riboflavin + 5-Amino-6-(1-D-ribitylamino)uracil (R00066, EC 2.5.1.9). Catalysed by riboflavin synthase: ribE (NCTC10459_01514).
Step 8: Riboflavin => FMN. ATP + Riboflavin <=> ADP + FMN (R00549, EC 2.7.1.26). Catalysed by riboflavin kinase / FMN adenylyltransferase: ribF (NCTC10459_01137).
Step 9: FMN => FAD. ATP + FMN <=> Diphosphate + FAD (R00161, EC 2.7.7.2). Catalysed by riboflavin kinase / FMN adenylyltransferase: ribF.

[De novo pyrimidine biosynthesis, glutamine (+ PRPP) => UMP (module M00051, partly present)]
Step 1: L-Glutamine => Carbamoyl phosphate. 2 ATP + L-Glutamine + HCO3- + H2O <=> 2 ADP + Orthophosphate + L-Glutamate + Carbamoyl phosphate (R00575, EC 6.3.5.5). Catalysed by carbamoyl-phosphate synthase large subunit: carB (NCTC10459_00572); carbamoyl-phosphate synthase small subunit: carA (NCTC10459_00571).
Step 2: Carbamoyl phosphate => N-Carbamoyl-L-aspartate. Carbamoyl phosphate + L-Aspartate <=> Orthophosphate + N-Carbamoyl-L-aspartate (R01397, EC 2.1.3.2). Catalysed by aspartate carbamoyltransferase catalytic subunit: pyrB (NCTC10459_00569).
Step 3: N-Carbamoyl-L-aspartate => (S)-Dihydroorotate. (S)-Dihydroorotate + H2O <=> N-Carbamoyl-L-aspartate (R01993, EC 3.5.2.3). Catalysed by dihydroorotase: pyrC (NCTC10459_00570).
Step 4: (S)-Dihydroorotate => Orotate. (S)-Dihydroorotate + Fumarate <=> Orotate + Succinate (R01867, EC 1.3.98.1). Catalysed by dihydroorotate dehydrogenase (fumarate): pyrDA (NCTC10459_00606). Alternatively: (S)-Dihydroorotate + NAD+ <=> Orotate + H+ + NADH (R01869, EC 1.3.1.14). Catalysed by dihydroorotate dehydrogenase electron transfer subunit: pyrK (NCTC10459_00573); dihydroorotate dehydrogenase (NAD+) catalytic subunit: pyrD (NCTC10459_00574).
Step 5: Orotate + 5-Phospho-alpha-D-ribose 1-diphosphate => Orotidine 5'-phosphate. Orotidine 5'-phosphate + Diphosphate <=> Orotate + 5-Phospho-alpha-D-ribose 1-diphosphate (R01870, EC 2.4.2.10). Catalysed by orotate phosphoribosyltransferase: pyrE (NCTC10459_00576).
Step 6: Orotidine 5'-phosphate => UMP. Orotidine 5'-phosphate <=> UMP + CO2 (R00965, EC 4.1.1.23). Catalysed by orotidine-5'-phosphate decarboxylase: pyrF (NCTC10459_00575), NCTC10459_01367.

[Tetrahydrofolate biosynthesis, mediated by ribA and trpF, GTP => THF (module M00840, partly present)]
Step 1: GTP => 2,5-Diamino-6-(5-phospho-D-ribosylamino)pyrimidin-4(3H)-one. Reaction R00425 (ribBA), as in step 1 of module M00125.
Step 2: 2,5-Diamino-6-(5-phospho-D-ribosylamino)pyrimidin-4(3H)-one => Dihydroneopterin phosphate. Reaction R11072.
Step 3: Dihydroneopterin phosphate => 7,8-Dihydroneopterin. Reaction R04621.
Step 4: 7,8-Dihydroneopterin => 6-(Hydroxymethyl)-7,8-dihydropterin. 7,8-Dihydroneopterin <=> Glycolaldehyde + 6-(Hydroxymethyl)-7,8-dihydropterin (R03504, EC 4.1.2.25). Catalysed by 7,8-dihydroneopterin aldolase/epimerase/oxygenase: folB (NCTC10459_00450).
Step 5: 6-(Hydroxymethyl)-7,8-dihydropterin => 6-Hydroxymethyl-7,8-dihydropterin diphosphate. ATP + 6-(Hydroxymethyl)-7,8-dihydropterin <=> AMP + 6-Hydroxymethyl-7,8-dihydropterin diphosphate (R03503, EC 2.7.6.3). Catalysed by 2-amino-4-hydroxy-6-hydroxymethyldihydropteridine diphosphokinase: sulD (NCTC10459_00451).
Step 6: From the product of step 4: 6-(Hydroxymethyl)-7,8-dihydropterin => Dihydropteroate. 6-(Hydroxymethyl)-7,8-dihydropterin + 4-Aminobenzoate <=> Dihydropteroate + H2O (R03066, EC 2.5.1.15). Catalysed by dihydropteroate synthase: folP (NCTC10459_01570).
Step 7: From the product of step 5: 6-Hydroxymethyl-7,8-dihydropterin diphosphate => Dihydropteroate. 6-Hydroxymethyl-7,8-dihydropterin diphosphate + 4-Aminobenzoate <=> Diphosphate + Dihydropteroate (R03067, EC 2.5.1.15). Catalysed by dihydropteroate synthase: folP.
Step 8: Dihydropteroate => Dihydrofolate. ATP + Dihydropteroate + L-Glutamate <=> ADP + Orthophosphate + Dihydrofolate (R02237, EC 6.3.2.12, 6.3.2.17). Catalysed by dihydrofolate synthase / folylpolyglutamate synthase: fgs (NCTC10459_01572).
Step 9: Dihydrofolate <=> Tetrahydrofolate. Tetrahydrofolate + NAD+ <=> Dihydrofolate + NADH + H+ (R00936, EC 1.5.1.3). Catalysed by dihydrofolate reductase: dfrA (NCTC10459_00854). Alternatively: Tetrahydrofolate + NADP+ <=> Dihydrofolate + NADPH + H+ (R00939, EC 1.5.1.3). Catalysed by dihydrofolate reductase: dfrA.

[Adenine ribonucleotide biosynthesis, IMP => ADP,ATP (module M00049, partly present)]
Step 1: IMP => N6-(1,2-Dicarboxyethyl)-AMP. GTP + IMP + L-Aspartate <=> GDP + Orthophosphate + N6-(1,2-Dicarboxyethyl)-AMP (R01135, EC 6.3.4.4). Catalysed by adenylosuccinate synthase: purA (NCTC10459_00804).
Step 2: N6-(1,2-Dicarboxyethyl)-AMP => AMP. N6-(1,2-Dicarboxyethyl)-AMP <=> Fumarate + AMP (R01083, EC 4.3.2.2). Catalysed by adenylosuccinate lyase: purB (NCTC10459_00802).
Step 3: AMP => ADP. ATP + AMP <=> 2 ADP (R00127, EC 2.7.4.3). Catalysed by adenylate kinase: adk (NCTC10459_01612).
Step 4: ADP => ATP. Reaction R00331.

[Pyrimidine ribonucleotide biosynthesis, UMP => UDP/UTP,CDP/CTP (module M00052, partly present)]
Step 1: UMP <=> UDP. ATP + UMP <=> ADP + UDP (R00158, EC 2.7.4.22). Catalysed by uridylate kinase: pyrH (NCTC10459_00946).
Step 2: UDP <=> UTP. Reaction R00156.
Step 3: UTP => CTP. ATP + UTP + Ammonia <=> ADP + Orthophosphate + CTP (R00571, EC 6.3.4.2). Catalysed by CTP synthase: pyrG (NCTC10459_00434). Alternatively: ATP + UTP + L-Glutamine + H2O <=> ADP + Orthophosphate + CTP + L-Glutamate (R00573, EC 6.3.4.2). Catalysed by CTP synthase: pyrG.
Step 4: CTP <=> CDP. Reaction R00570.

[Glutathione biosynthesis, glutamate => glutathione (module M00118, partly present)]
Step 1: L-Glutamate => gamma-L-Glutamyl-L-cysteine. ATP + L-Glutamate + L-Cysteine <=> ADP + Orthophosphate + gamma-L-Glutamyl-L-cysteine (R00894, EC 6.3.2.2). Catalysed by glutamate---cysteine ligase: gshAB (NCTC10459_01458).
Step 2: gamma-L-Glutamyl-L-cysteine => Glutathione. ATP + gamma-L-Glutamyl-L-cysteine + Glycine <=> ADP + Orthophosphate + Glutathione (R00497, EC 6.3.2.3). Catalysed by glutamate---cysteine ligase / glutathione synthase: gshAB.

[Further reactions]
  Chorismate <=> Isochorismate (R01717, EC 5.4.4.2). Catalysed by menaquinone-specific isochorismate synthase: NCTC10459_00541.
  L-Glutamate => L-Glutamyl-tRNA(Glu). tRNA(Glu) + L-Glutamate + ATP <=> L-Glutamyl-tRNA(Glu) + Diphosphate + AMP (R05578, EC 6.1.1.24). Catalysed by nondiscriminating glutamyl-tRNA synthetase: gltX (NCTC10459_00757).
  Protoporphyrinogen IX => Protoporphyrin. Protoporphyrinogen IX + 3 Oxygen <=> Protoporphyrin + 3 Hydrogen peroxide (R03222, EC 1.3.3.4). Catalysed by protoporphyrinogen/coproporphyrinogen III oxidase: hemY (NCTC10459_00686).
  Protoporphyrin => Heme. Protoporphyrin + Fe2+ <=> Heme + 2 H+ (R00310, EC 4.98.1.1). Catalysed by protoporphyrin/coproporphyrin ferrochelatase: hemH1 (NCTC10459_01721).
  Adenylyl-[sulfur-carrier protein] => Thiocarboxy-[sulfur-carrier protein]. [Enzyme]-S-sulfanylcysteine + Adenylyl-[sulfur-carrier protein] + Reduced acceptor <=> AMP + Thiocarboxy-[sulfur-carrier protein] + [Enzyme]-cysteine + Acceptor (R07461, EC 2.8.1.4). Catalysed by tRNA uracil 4-sulfurtransferase: thiI (NCTC10459_00819).
  4-Amino-2-methyl-5-(phosphooxymethyl)pyrimidine => 4-Amino-5-hydroxymethyl-2-methylpyrimidine diphosphate. ATP + 4-Amino-2-methyl-5-(phosphooxymethyl)pyrimidine <=> ADP + 4-Amino-5-hydroxymethyl-2-methylpyrimidine diphosphate (R04509, EC 2.7.4.7). Catalysed by hydroxymethylpyrimidine/phosphomethylpyrimidine kinase: thiD (NCTC10459_01386).
  4-Amino-5-hydroxymethyl-2-methylpyrimidine diphosphate + 2-(2-Carboxy-4-methylthiazol-5-yl)ethyl phosphate => Thiamin monophosphate. 4-Amino-5-hydroxymethyl-2-methylpyrimidine diphosphate + 2-(2-Carboxy-4-methylthiazol-5-yl)ethyl phosphate <=> Thiamin monophosphate + Diphosphate + CO2 (R10712, EC 2.5.1.3). Catalysed by thiamine-phosphate pyrophosphorylase: thiE (NCTC10459_01384).
  1,4-Dihydroxy-2-naphthoate + all-trans-Polyprenyl diphosphate => Demethylmenaquinol. all-trans-Polyprenyl diphosphate + 1,4-Dihydroxy-2-naphthoate <=> Demethylmenaquinol + Diphosphate + CO2 (R10757, EC 2.5.1.74). Catalysed by 1,4-dihydroxy-2-naphthoate polyprenyltransferase: menA (NCTC10459_00325).
  Coproporphyrinogen III => Coproporphyrin III. Coproporphyrinogen III + 3 Oxygen <=> Coproporphyrin III + 3 Hydrogen peroxide (R04178, EC 1.3.3.15). Catalysed by protoporphyrinogen/coproporphyrinogen III oxidase: hemY.
  Coproporphyrin III => Fe-coproporphyrin III. Fe-coproporphyrin III + 2 H+ <=> Coproporphyrin III + Fe2+ (R11329, EC 4.99.1.9). Catalysed by protoporphyrin/coproporphyrin ferrochelatase: hemH1.
  Nicotinate D-ribonucleotide => Deamino-NAD+. ATP + Nicotinate D-ribonucleotide <=> Diphosphate + Deamino-NAD+ (R03005, EC 2.7.7.18). Catalysed by nicotinate-nucleotide adenylyltransferase: nadD (NCTC10459_00469).
  Deamino-NAD+ => NAD+. ATP + Deamino-NAD+ + Ammonia <=> AMP + Diphosphate + NAD+ (R00189, EC 6.3.1.5). Catalysed by NAD+ synthase: nadE (NCTC10459_00163).
  D-Fructose 6-phosphate => D-Mannose 6-phosphate. D-Mannose 6-phosphate <=> D-Fructose 6-phosphate (R00772, EC 5.3.1.8). Catalysed by mannose-6-phosphate isomerase: gmuF (NCTC10459_01747).
  D-Glucose 1-phosphate => UDP-glucose. UTP + D-Glucose 1-phosphate <=> Diphosphate + UDP-glucose (R00289, EC 2.7.7.9). Catalysed by UTP--glucose-1-phosphate uridylyltransferase: gtaB_2 (NCTC10459_00119).
  2-Dehydropantoate => (R)-Pantoate. (R)-Pantoate + NADP+ <=> 2-Dehydropantoate + NADPH + H+ (R02472, EC 1.1.1.169). Catalysed by 2-dehydropantoate 2-reductase: panE (NCTC10459_00657).
  Thiamine => Thiamin diphosphate. ATP + Thiamine <=> AMP + Thiamin diphosphate (R00619, EC 2.7.6.2). Catalysed by thiamine pyrophosphokinase: thiN (NCTC10459_01071).
  L-Valine <=> 3-Methyl-2-oxobutanoic acid. L-Valine + 2-Oxoglutarate <=> 3-Methyl-2-oxobutanoic acid + L-Glutamate (R01214, EC 2.6.1.42). Catalysed by branched-chain amino acid aminotransferase: ilvK (NCTC10459_00716).
  Dihydrolipoylprotein => Enzyme N6-(dihydrolipoyl)lysine. Dihydrolipoylprotein + Lipoyl-carrier protein E2 <=> Glycine cleavage system H + Enzyme N6-(dihydrolipoyl)lysine (R12432, EC 2.3.1.204). Catalysed by lipoyl-[GcvH]:protein N-lipoyltransferase: lipL (NCTC10459_00992).
  GTP => 7,8-Dihydroneopterin 3'-triphosphate. GTP + H2O <=> 7,8-Dihydroneopterin 3'-triphosphate + Formate (R00424, EC 3.5.4.16). Catalysed by GTP cyclohydrolase IA: folE (NCTC10459_00623); GTP cyclohydrolase I: NCTC10459_00851.
  4-Methyl-5-(2-phosphooxyethyl)thiazole + 4-Amino-5-hydroxymethyl-2-methylpyrimidine diphosphate => Thiamin monophosphate. 4-Amino-5-hydroxymethyl-2-methylpyrimidine diphosphate + 4-Methyl-5-(2-phosphooxyethyl)thiazole <=> Diphosphate + Thiamin monophosphate (R03223, EC 2.5.1.3). Catalysed by thiamine-phosphate pyrophosphorylase: thiE.
  NAD+ => NADP+. ATP + NAD+ <=> ADP + NADP+ (R00104, EC 2.7.1.23). Catalysed by NAD+ kinase: ppnK (NCTC10459_00205).
  Dihydrofolate <=> Folate. Dihydrofolate + NAD+ <=> Folate + NADH + H+ (R02235, EC 1.5.1.3). Catalysed by dihydrofolate reductase: dfrA.
  Folate => Tetrahydrofolate. Tetrahydrofolate + 2 NAD+ <=> Folate + 2 NADH + 2 H+ (R00937, EC 1.5.1.3). Catalysed by dihydrofolate reductase: dfrA.
  Tetrahydrofolate <=> THF-L-glutamate. ATP + Tetrahydrofolate + L-Glutamate <=> ADP + Orthophosphate + THF-L-glutamate (R00942, EC 6.3.2.17). Catalysed by dihydrofolate synthase / folylpolyglutamate synthase: fgs.
  Folate => Tetrahydrofolate. Tetrahydrofolate + 2 NADP+ <=> Folate + 2 NADPH + 2 H+ (R00940, EC 1.5.1.3). Catalysed by dihydrofolate reductase: dfrA.
  Dihydrofolate <=> Folate. Dihydrofolate + NADP+ <=> Folate + NADPH + H+ (R02236, EC 1.5.1.3). Catalysed by dihydrofolate reductase: dfrA.
  Thiamine => 5-(2-Hydroxyethyl)-4-methylthiazole + 4-Amino-5-hydroxymethyl-2-methylpyrimidine. Thiamine + H2O <=> 4-Amino-5-hydroxymethyl-2-methylpyrimidine + 5-(2-Hydroxyethyl)-4-methylthiazole + H+ (R02133, EC 3.5.99.2). Catalysed by thiaminase (transcriptional activator TenA): tenA (NCTC10459_01387).
  4-Amino-5-hydroxymethyl-2-methylpyrimidine => 4-Amino-2-methyl-5-(phosphooxymethyl)pyrimidine. ATP + 4-Amino-5-hydroxymethyl-2-methylpyrimidine <=> ADP + 4-Amino-2-methyl-5-(phosphooxymethyl)pyrimidine (R03471, EC 2.7.1.49). Catalysed by hydroxymethylpyrimidine/phosphomethylpyrimidine kinase: thiD.
  5-(2-Hydroxyethyl)-4-methylthiazole => 4-Methyl-5-(2-phosphooxyethyl)thiazole. ATP + 5-(2-Hydroxyethyl)-4-methylthiazole <=> ADP + 4-Methyl-5-(2-phosphooxyethyl)thiazole (R04448, EC 2.7.1.50). Catalysed by hydroxyethylthiazole kinase: thiM (NCTC10459_01385).
  Enzyme N6-(dihydrolipoyl)lysine <=> Enzyme N6-(lipoyl)lysine. Enzyme N6-(dihydrolipoyl)lysine + NAD+ <=> Enzyme N6-(lipoyl)lysine + NADH + H+ (R07618, EC 1.8.1.4). Catalysed by dihydrolipoyl dehydrogenase: NCTC10459_01424.
  L-Methionine => S-Adenosyl-L-methionine. Orthophosphate + Diphosphate + S-Adenosyl-L-methionine <=> ATP + L-Methionine + H2O (R00177, EC 2.5.1.6). Catalysed by S-adenosylmethionine synthetase: metK (NCTC10459_00462).
  Nicotinate => Nicotinate D-ribonucleotide. Nicotinate D-ribonucleotide + Diphosphate + ADP + Orthophosphate <=> Nicotinate + 5-Phospho-alpha-D-ribose 1-diphosphate + ATP + H2O + H+ (R01724, EC 6.3.4.21). Catalysed by nicotinate phosphoribosyltransferase: pncB (NCTC10459_00162).
  L-Cysteine => [Enzyme]-S-sulfanylcysteine. [Enzyme]-cysteine + L-Cysteine <=> [Enzyme]-S-sulfanylcysteine + L-Alanine (R07460, EC 2.8.1.7). Catalysed by cysteine desulfurase: iscS_2 (NCTC10459_00818), nifS (NCTC10459_01109).
  Octanoic acid => [Lipoyl-carrier protein E2]-N6-octanoyl-L-lysine. ATP + Octanoic acid + Lipoyl-carrier protein E2 <=> [Lipoyl-carrier protein E2]-N6-octanoyl-L-lysine + AMP + Diphosphate (R12429, EC 6.3.1.20). Catalysed by lipoate---protein ligase: lplJ_1 (NCTC10459_00022), lplJ_2 (NCTC10459_00024), lplJ_3 (NCTC10459_01419).
  7,8-Dihydrobiopterin => Tetrahydrobiopterin. Tetrahydrobiopterin + NADP+ <=> 7,8-Dihydrobiopterin + NADPH + H+ (R11765, EC 1.5.1.3). Catalysed by dihydrofolate reductase: dfrA.
  THF-polyglutamate <=> THF-polyglutamate. ATP + THF-polyglutamate(n) + L-Glutamate <=> ADP + Orthophosphate + THF-polyglutamate(n+1) (R04241, EC 6.3.2.17). Catalysed by dihydrofolate synthase / folylpolyglutamate synthase: fgs.

[Modules complete in this genome]
  C1-unit interconversion, prokaryotes (M00140)
  Coenzyme A biosynthesis, pantothenate => CoA (M00120)
